Gut microbiome atlas model msp_0429: Cysteine and methionine metabolism
Organism: Alistipes timonensis (metagenomic species pangenome msp_0429)
18 reactions.
The model file names no subsystems; reactions are grouped by the subsystem or pathway that their identifiers have in BiGG, VMH, KEGG or MetaCyc, so a group may be only a fragment of its pathway.

1. serine O-acetyltransferase, EC 2.3.1.30
   Acetyl-CoA + L-Serine → CoA + O-Acetyl-L-serine  (cytosol)

2. O3-Acetyl-L-serine acetate-lyase (adding hydrogen sulfide), EC 2.5.1.47, 2.5.1.65, 4.2.99.8
   H2S + O-Acetyl-L-serine → Acetate + H+ + L-Cysteine  (cytosol)

3. L-Cysteine L-homocysteine-lyase (deaminating), EC 4.1.99.1, 4.4.1.1, 4.4.1.8
   H2O + L-Cysteine → NH3 + Pyruvate + H2S  (cytosol)

4. L-Cystine Lysteine-lyase (deaminating), EC 4.4.1.1, 4.4.1.8
   H2O + L-Cystine ⇌ NH3 + Pyruvate + Thiocysteine  (cytosol)

5. O-Acetyl-L-homoserine acetate-lyase (adding methanethiol), EC 2.5.1.49, 4.2.99.8, 4.2.99.10
   H2S + O-Acetyl-L-homoserine → Acetate + H+ + Homocysteine  (cytosol)

6. S-Adenosyl-L-homocysteine hydrolase, EC 3.3.1.1
   Adenosine + Homocysteine → H2O + S-Adenosyl-homocysteine  (cytosol)

7. S-Adenosyl-L-homocysteine homocysteinylribohydrolase, EC 3.2.2.9
   H2O + S-Adenosyl-homocysteine ⇌ Adenine + S-Ribosylhomocysteine  (cytosol)

8. Methylthioadenosine methylthioribohydrolase, EC 3.2.2.16, 3.2.2.9
   H2O + 5-Methylthioadenosine ⇌ Adenine + 5-Methylthio-D-ribose  (cytosol)

9. 5-Methyltetrahydrofolate:L-homocysteine S-methyltransferase, EC 2.1.1.13, 2.1.1.14
   5-Methyltetrahydrofolate + Homocysteine → L-Methionine + Tetrahydrofolate  (cytosol)

10. ATP:L-methione S-adenosyltransferase, EC 2.5.1.6
   H2O + ATP + L-Methionine ⇌ Phosphate + PPi + S-Adenosyl-L-methionine  (cytosol)

11. L-Methionine methanethiol-lyase (deaminating), EC 4.4.1.11
   H2O + L-Methionine ⇌ NH3 + 2-Oxobutyrate + MTTL  (cytosol)

12. L-Cysteine:2-oxoglutarate aminotransferase, EC 2.6.1.3, 2.6.1.1
   2-Oxoglutarate + L-Cysteine ⇌ L-Glutamate + Mercaptopyruvate  (cytosol)

13. L-Cysteate:2-oxoglutarate aminotransferase, EC 2.6.1.1
   2-Oxoglutarate + L-Cysteate ⇌ L-Glutamate + 3-Sulfopyruvate  (cytosol)

14. 3-Sulfino-L-alanine:2-oxoglutarate aminotransferase, EC 2.6.1.1
   L-Glutamate + 3-Sulfinopyruvate → 2-Oxoglutarate + 3-Sulfinoalanine  (cytosol)

15. L-Serine hydro-lyase (deaminating), EC 4.3.1.17
   L-Serine ⇌ H2O + Dehydroalanine  (cytosol)

16. Acetyl-CoA:L-homoserine O-acetyltransferase, EC 2.3.1.31
   Acetyl-CoA + L-Homoserine → CoA + O-Acetyl-L-homoserine  (cytosol)

17. O-Acetyl-L-homoserine acetate-lyase (adding methanethiol), EC 2.5.1.49
   H2S2O3 + O-Acetyl-L-homoserine + trdrd → Acetate + Sulfite + Homocysteine + trdox  (cytosol)

18. Succinyl-CoA:L-homoserine O-succinyltransferase, EC 2.3.1.46
   Succinyl-CoA + L-Homoserine → CoA + O-Succinyl-L-homoserine  (cytosol)